One subsystem of GCA_001314995.1 (dienerlab/2026_strain_course), a genome-scale metabolic model of an organism or community that the file does not name: 4 reactions and 5 genes.

1. L-Glutamate:ammonia ligase (ADP-forming), EC 6.3.1.2
   ATP + L-Glutamate + NH3 → H+ + ADP + Phosphate + L-Glutamine  (cytosol)
   Genes: CP012938_1_1185 or CP012938_1_4505

2. L-Aspartate ammonia-lyase, EC 4.3.1.1
   L-Aspartate → NH3 + Fumarate  (cytosol)
   Genes: CP012938_1_1389 or CP012938_1_2343 or CP012938_1_2768

3. glutamine synthetase, putative, EC 6.3.1.2
   ATP + NH3 + Undecaprenyl-diphospho-N-acetylmuramoyl-(N-acetylglucosamine)-L-alanyl-D-glutamyl-L-lysyl-D-alanyl-D-alanine → H+ + ADP + Phosphate + Undecaprenyl-diphospho-N-acetylmuramoyl-(N-acetylglucosamine)-L-alanyl-D-glutaminyl-L-lysyl-D-alanyl-D-alanine  (cytosol)
   Genes: CP012938_1_1185 or CP012938_1_4505

4. glutamine synthetase, putative, EC 6.3.1.2
   ATP + NH3 + Undecaprenyl-diphospho-N-acetylmuramoyl--N-acetylglucosamine-L-ala-D-glu-meso-2-6-diaminopimeloyl-D-ala-D-ala → H+ + ADP + Phosphate + Undecaprenyl-diphospho-N-acetylmuramoyl-(N-acetylglucosamine)-L-alanyl-D-glutaminyl-meso-2,6-diaminopimeloyl-D-alanyl-D-alanine  (cytosol)
   Genes: CP012938_1_1185 or CP012938_1_4505

Subsystem: L-aspartate degradation III (anaerobic)